One subsystem of target_model_Cluster15_nrps (kaist-sbml/gem), a genome-scale metabolic model of an organism or community that the file does not name: 3 reactions and 2 genes.

reaction | equation | compartment | EC | gene rule | PMID
prephytoene diphosphate:geranylgeranyl-diphosphate geranylgeranyltransferase | all-trans-phytoene + Diphosphate <=> (1R,2R,3R)-prephytoene diphosphate | cytoplasm | - | XNR_RS28195 or XNR_RS01325 | -
geranylgeranyl-diphosphate:geranylgeranyl-diphosphate geranylgeranyltransferase | Diphosphate + (1R,2R,3R)-prephytoene diphosphate <=> 2 Geranylgeranyl diphosphate | cytoplasm | - | XNR_RS28195 or XNR_RS01325 | -
prephytoene diphosphate:geranylgeranyl-diphosphate geranylgeranyltransferase | Diphosphate + 15-cis-phytoene <=> (1R,2R,3R)-prephytoene diphosphate | cytoplasm | - | XNR_RS28195 or XNR_RS01325 | -

Genes: XNR_RS28195, XNR_RS01325

Subsystem: Carotenoid biosynthesis